modelPP_Hemoglobin (edkerk/pcSecYeastSpecies): Thiamine metabolism
Organism: Komagataella phaffii GS115
3 reactions.
The model file names no subsystems; reactions are grouped by the subsystem or pathway that their identifiers have in BiGG, VMH, KEGG or MetaCyc, so a group may be only a fragment of its pathway.

1. 4-amino-5-hydroxymethyl-2-methylpyrimidine synthetase (AHMMPS)
   H+ + 5-amino-1-(5-phospho-D-ribosyl)imidazole → Phosphate + 4-Amino-5-hydroxymethyl-2-methylpyrimidine + Glycolaldehyde  (cytoplasm)

2. thiamin phosphatase (THMP), EC 3.1.3.2
   H2O + Thiamin monophosphate → Phosphate + Thiamine  (cytoplasm)

3. thiaminase (TMN), EC 3.5.99.2
   H2O + Thiamine → H+ + 4-Methyl-5-(2-hydroxyethyl)-thiazole + 4-Amino-5-hydroxymethyl-2-methylpyrimidine  (cytoplasm)